One subsystem of AGORA2 Enterococcus faecium UAA714, a genome-scale metabolic model of Enterococcus faecium UAA714, version 2.01: 6 reactions and 8 genes.

- L-alanine <-> D-alanine in the cytosol. Alanine Racemase (EC 5.1.1.1), encoded by 1157453.3.191.peg.
- 2 D-alanine + ATP -> ADP + D-Alanyl-D-alanine + H+ + phosphate in the cytosol. D-alanine--D-alanine ligase (EC 6.3.2.4), no gene assigned.
- N(omega)-(L-Arginino)succinate <-> L-arginine + Fumarate in the cytosol. Argininosuccinate Lyase (EC 4.3.2.1), encoded by 1157453.3.1224_25.peg.
- L-aspartate + ATP + L-glutamine + H2O -> AMP + L-asparagine + L-glutamate + H+ + Diphosphate in the cytosol. Asparagine Synthase (Glutamine-Hydrolysing) (EC 6.3.5.4), encoded by 1157453.3.1866_11.peg.
- L-asparagine + H2O -> L-aspartate + Ammonium in the cytosol. L-Asparagine Amidohydrolase / Cyanoamino Acid Metabolism / Nitrogen Metabolism Ec:3.5.1.1 Ec:3.5.1.38, encoded by 1157453.3.816_15.peg.
- 2-Oxoglutarate + L-aspartate <-> L-glutamate + Oxaloacetate in the cytosol. Aspartate Transaminase (EC 2.6.1.1), encoded by 1157453.3.2116.peg or 1157453.3.345.peg or 1157453.3.525.peg or 1157453.3.671.peg.

Genes: 1157453.3.191.peg, 1157453.3.1224_25.peg, 1157453.3.1866_11.peg, 1157453.3.2116.peg, 1157453.3.345.peg, 1157453.3.525.peg, 1157453.3.671.peg, 1157453.3.816_15.peg

Subsystem: Alanine and aspartate metabolism